Vitamin B6 metabolism in Streptococcus sp. A12
Subsystem of 1759399.3 (emmamglass/Bacterial_Pathogens_GENRE_Database), a genome-scale metabolic model of Streptococcus sp. A12. It holds 8 reactions and 4 genes.
The model file names no subsystems; reactions are grouped by the subsystem or pathway that their identifiers have in BiGG, VMH, KEGG or MetaCyc, so a group may be only a fragment of its pathway.
The model names genes by KEGG entries, such as rhj:HZY79_12550. These are probably homologs, not this organism's own genes.

reaction | equation | compartment | EC | gene rule | PMID
NAD-dependent threonine 4-phosphate dehydrogenase | 4-(Phosphonooxy)-threonine + NAD ⇌ 2-Amino-3-oxo-4-phosphonooxybutyrate + NADH + H+ | cytosol | 1.1.1.262 | rhj:HZY79_12550 | -
rxn05116 | H+ + 2-Amino-3-oxo-4-phosphonooxybutyrate → 3-Amino-2-oxopropyl phosphate + CO2 | cytosol | - | rhj:HZY79_12550 | -
2.7.1.35 (Plastidal) | Pyridoxol + ATP ⇌ Pyridoxine phosphate + ADP + H+ | cytosol | 2.7.1.-, 2.7.1.35 | stra:ATM98_08385 | -
2.7.1.35 (Plastidal) | PM + ATP ⇌ Pyridoxamine phosphate + ADP + H+ | cytosol | 2.7.1.35 | stra:ATM98_08385 | -
PYRIDOXINE-4-DEHYDROGENASE-RXN | NADP + Pyridoxol ⇌ NADPH + H+ + Pyridoxal | cytosol | 1.1.1.65 | riv:Riv7116_4829 | -
Rxnbwi-11.D | Pyridoxal + ATP ⇌ Pyridoxal phosphate + ADP + H+ | cytosol | 2.7.1.35 | stra:ATM98_08385 | -
O-Phospho-4-hydroxy-L-threonine phospho-lyase (adding water) | H2O + 4-(Phosphonooxy)-threonine → 4-Hydroxy-L-threonine + Phosphate | cytosol | 4.2.3.1 | stra:ATM98_07515 | -
Pyridoxal 5-Phosphate Synthase | L-Glutamine + Glyceraldehyde3-phosphate + D-Ribulose5-phosphate → 3 H2O + Phosphate + Pyridoxal phosphate + L-Glutamate + H+ | cytosol | - | - | -